A KEGG organism pathway
Organism: Agrococcus sp. SCSIO52902
Derived from the reference map by orthology, which does not show that the pathway is active here.
Only part of this genome's gene assignments is listed here.

## Reactions
  UDP-alpha-D-galactose <=> UDP-glucose. UDP-glucose <=> UDP-alpha-D-galactose (R00291, EC 5.1.3.2). Catalysed by UDP-glucose 4-epimerase: galE (MU522_02480), galE (MU522_07815).
  D-Glucose 1-phosphate <=> alpha-D-Glucose 6-phosphate (R00959, EC 5.4.2.2). Catalysed by phosphoglucomutase: pgm (MU522_03130).

Name of this pathway: Galactose metabolism - Agrococcus sp. SCSIO52902
KEGG pathway agri00052
Class: Metabolism > Carbohydrate metabolism
